Chlorocyclohexane and chlorobenzene degradation - Paenibacillus sp. Cedars
KEGG pathway pacu00361
Organism: Paenibacillus sp. Cedars (Prokaryotes > Bacteria > Bacilli > Paenibacillus)
Genes are placed on KEGG's reference pathway by orthology. The organism may not use every step.
Only part of this genome's gene assignments is listed here.
Class: Metabolism > Xenobiotics biodegradation and metabolism

## Reactions
- 4-Chlorocatechol => 5-Chloro-2-hydroxymuconic semialdehyde. 4-Chlorocatechol + Oxygen <=> 5-Chloro-2-hydroxymuconic semialdehyde (R05406, EC 1.13.11.2). Catalysed by catechol 2,3-dioxygenase: B9D94_05540.
